Glutamate metabolism in an organism or community that the file does not name
Subsystem of iYO844 (felipeg210303/GEMcompare), a genome-scale metabolic model of an organism or community that the file does not name. It holds 5 reactions and 8 genes.
The model file names no subsystems; reactions are grouped by the subsystem or pathway that their identifiers have in BiGG, VMH, KEGG or MetaCyc, so a group may be only a fragment of its pathway.

1. glutamate synthase (NADPH), EC 1.4.1.13
   akg + gln-L + h + nadph => 2 glu-L + nadp  (cytoplasm)
   Genes: BG12594 and BG10811

2. glutamine synthetase, EC 6.3.1.2
   atp + glu-L + nh4 => adp + gln-L + h + pi  (cytoplasm)
   Genes: BG10425

3. glutaminase, EC 1.4.1.13, 1.4.7.1, 3.5.1.2
   gln-L + h2o => glu-L + nh4  (cytoplasm)
   Genes: BG12753 or BG13350

4. glutamate dehydrogenase (NAD), EC 1.4.1.2, 1.4.1.3, 1.4.1.4
   glu-L + h2o + nad => akg + h + nadh + nh4  (cytoplasm)
   Genes: BG11435 or BG10621

5. 4-aminobutyrate transaminase
   4abut + akg <=> glu-L + sucsal  (cytoplasm)
   Genes: BG12043

Genes: BG12594, BG10811, BG10425, BG11435, BG10621, BG12043, BG12753, BG13350